GCF_027691005.1 (pascalaldo/bigg_models_data): Glycerophospholipid metabolism
Organism: an organism or community that the file does not name
11 reactions and 9 genes.
The model file names no subsystems; reactions are grouped by the subsystem or pathway that their identifiers have in BiGG, VMH, KEGG or MetaCyc, so a group may be only a fragment of its pathway.

reaction | equation | compartment | EC | gene rule | PMID
Cardiolipin synthase (n-C16:0) | 2 Phosphatidylglycerol (dihexadecanoyl, n-C16:0) <=> Cardiolipin (tetrahexadecanoyl, n-C16:0) + Glycerol | cytosol | - | CLOINNGCF_027691005_02870 | -
CLS | CDP-1,2-dihexadecanoylglycerol + Phosphatidylglycerol (dihexadecanoyl, n-C16:0) <=> Cardiolipin (tetrahexadecanoyl, n-C16:0) + CMP + H+ | cytosol | - | - | -
Diacylglycerol kinase (n-C16:0) | 1,2-Diacyl-sn-glycerol (dihexadecanoyl, n-C16:0) + ATP => ADP + H+ + 1,2-dihexadecanoyl-sn-glycerol 3-phosphate | cytosol | 2.7.1.107 | CLOINNGCF_027691005_13055 | -
CDP-diacylglycerol synthetase (n-C16:0) | CTP + H+ + 1,2-dihexadecanoyl-sn-glycerol 3-phosphate => CDP-1,2-dihexadecanoylglycerol + Diphosphate | cytosol | 2.7.7.41 | CLOINNGCF_027691005_08030 or CLOINNGCF_027691005_16410 | -
Phosphatidylglycerol synthase (n-C16:0) | CDP-1,2-dihexadecanoylglycerol + Glycerol 3-phosphate => CMP + H+ + Phosphatidylglycerophosphate (dihexadecanoyl, n-C16:0) | cytosol | 2.7.8.5 | CLOINNGCF_027691005_20505 | -
Glycerol 3 phosphate dehydrogenase  NAD | Dihydroxyacetone phosphate + H+ + NADH <=> Glycerol 3-phosphate + NAD+ | cytosol | 1.1.1.8, 1.1.1.94 | CLOINNGCF_027691005_07505 or CLOINNGCF_027691005_08470 or CLOINNGCF_027691005_15800 | -
Phosphatidylglycerol phosphate phosphatase (periplasm, n-C16:0) | H2O + Phosphatidylglycerophosphate (dihexadecanoyl, n-C16:0) => Phosphatidylglycerol (dihexadecanoyl, n-C16:0) + Phosphate | periplasm | 3.1.3.27 | - | -
Cardiolipin synthase (periplasmic, n-C16:0) | 2 Phosphatidylglycerol (dihexadecanoyl, n-C16:0) <=> Cardiolipin (tetrahexadecanoyl, n-C16:0) + Glycerol | periplasm | - | - | -
Cardiolipin hydrolase (periplasm, n-C16:0) | Cardiolipin (tetrahexadecanoyl, n-C16:0) + H2O => H+ + 1,2-dihexadecanoyl-sn-glycerol 3-phosphate + Phosphatidylglycerol (dihexadecanoyl, n-C16:0) | periplasm | - | - | -
Phosphatidate phosphatase (periplasmic, n-C16:0) | H2O + 1,2-dihexadecanoyl-sn-glycerol 3-phosphate => 1,2-Diacyl-sn-glycerol (dihexadecanoyl, n-C16:0) + Phosphate | periplasm | 3.1.3.4 | - | -
Sulfite reductase | 5 H+ + 3 NADH + Sulfite => 3 H2O + Hydrogen sulfide + 3 NAD+ | cytosol | - | CLOINNGCF_027691005_11745 | -